iCZ870_MM (zhangxinyuya/ecCZ870): Cysteine and methionine metabolism
Organism: an organism or community that the file does not name
23 reactions and 20 genes.
The model file names no subsystems; reactions are grouped by the subsystem or pathway that their identifiers have in BiGG, VMH, KEGG or MetaCyc, so a group may be only a fragment of its pathway.

1. acetyl-CoA:L-serine O-acetyltransferase, EC 2.3.1.30
   Acetyl-CoA + L-Serine -> CoA + O-Acetyl-L-serine  (cytosol)
   Genes: epsC [CEY17_RS13075]
   Rhea 24563; KEGG R00586; MetaNetX MNXR104275

2. O3-acetyl-L-serine:hydrogen-sulfide 2-amino-2-carboxyethyltransferase, EC 2.5.1.47
   H2S + O-Acetyl-L-serine -> Acetate + L-Cysteine  (cytosol)
   Genes: cysK [CEY17_RS13070]
   Rhea 14832; KEGG R00897; MetaNetX MNXR97007

3. L-Cysteine hydrogen-sulfide-lyase (deaminating; pyruvate-forming), EC 4.4.1.28
   H2O + L-Cysteine -> NH3 + Pyruvate + H+ + H2S  (cytosol)
   Genes: CEY17_RS11335
   Rhea 24934; KEGG R00782; MetaNetX MNXR96994

4. D-cysteine sulfide-lyase (deaminating; pyruvate-forming), EC 4.4.1.15
   H2O + D-Cysteine <-> NH3 + Pyruvate + H+ + H2S  (cytosol)
   Genes: CEY17_RS12925
   Rhea 11271; KEGG R01874; MetaNetX MNXR96992

5. 3-Mercaptopyruvate:cyanide sulfurtransferase, EC 2.8.1.2
   Sulfite + Mercaptopyruvate <-> Pyruvate + H2S2O3  (cytosol)
   Genes: bioB [CEY17_RS00490]
   KEGG R03105

6. O3-Acetyl-L-serine acetate-lyase (adding hydrogen sulfide), EC 2.5.1.47
   H2S2O3 + O-Acetyl-L-serine -> Acetate + H+ + S-sulfocysteine  (cytosol)
   Genes: cysK [CEY17_RS13070]
   Rhea 30894; KEGG R03132; MetaNetX MNXR95415

7. O-acetyl-L-homoserine acetate-lyase (L-homocysteine forming), EC 2.5.1.49
   H2S2O3 + O-Acetyl-L-homoserine + trdrd -> Acetate + H+ + Sulfite + Homocysteine + trdox  (cytosol)
   Genes: CEY17_RS03595
   KEGG R02026; MetaNetX MNXR95622

8. S-Adenosyl-L-homocysteine hydrolase, EC 3.3.1.1
   H2O + S-Adenosyl-homocysteine <-> Homocysteine + Adenosine  (cytosol)
   Genes: ahcY [CEY17_RS04045]
   KEGG R00192

9. 5-Methyltetrahydrofolate:L-homocysteine S-methyltransferase, EC 2.1.1.13
   Homocysteine + 5-Methyltetrahydrofolate <-> L-Methionine + Tetrahydrofolate  (cytosol)
   Genes: metE [CEY17_RS06230] or metH [CEY17_RS08110]
   Rhea 11175; KEGG R00946; MetaNetX MNXR101481

10. ATP:L-methionine S-adenosyltransferase, EC 2.5.1.6
   H2O + ATP + L-Methionine -> Phosphate + PPi + S-Adenosyl-L-methionine + H+  (cytosol)
   Genes: metK [CEY17_RS08570]
   Rhea 21083; KEGG R00177; MetaNetX MNXR101407

11. S-Adenosyl-L-methionine:DNA (cytosine-5-)-methyltransferase, EC 2.1.1.37
   S-Adenosyl-L-methionine + DNA cytosine -> S-Adenosyl-homocysteine + H+ + DNA 5-methylcytosine  (cytosol)
   Genes: CEY17_RS06325
   KEGG R04858; MetaNetX MNXR97535

12. S-Adenosyl-L-homocysteine homocysteinylribohydrolase, EC 3.2.2.9
   H2O + S-Adenosyl-homocysteine <-> Adenine + S-Ribosylhomocysteine  (cytosol)
   Genes: CEY17_RS14265
   Rhea 17808; KEGG R00194; MetaNetX MNXR95625

13. Methylthioadenosine methylthioribohydrolase, EC 3.2.2.16
   H2O + 5-Methylthioadenosine <-> Adenine + 5-Methylthio-D-ribose  (cytosol)
   Genes: CEY17_RS14265
   Rhea 13620; KEGG R01401; MetaNetX MNXR101744

14. 2-keto-4-methylthiobutyrate transamination, EC 2.6.1.5
   L-Glutamate + 4-methylthio 2-oxobutyrate <-> 2-Oxoglutarate + L-Methionine  (cytosol)
   Genes: CEY17_RS04440
   KEGG R07396

15. L-Cysteine:2-oxoglutarate aminotransferase, EC 2.6.1.1
   2-Oxoglutarate + L-Cysteine <-> L-Glutamate + Mercaptopyruvate  (cytosol)
   Rhea 17444; KEGG R00895; MetaNetX MNXR96990

16. 3-Mercaptolactate:NAD+ oxidoreductase, EC 1.1.1.27
   NAD + 3-Mercaptolactate <-> NADH + H+ + Mercaptopyruvate  (cytosol)
   Genes: CEY17_RS14835 or lldD [CEY17_RS14875]
   KEGG R03104

17. 5-Methyltetrahydropteroyltri-L-glutamate:L-homocysteine S-methyltransferase, EC 2.1.1.14
   Homocysteine + 5-Methyltetrahydropteroyltri-L-glutamate -> L-Methionine + Tetrahydropteroyltri-L-glutamate  (cytosol)
   Genes: metE [CEY17_RS06230] or metH [CEY17_RS08110]
   Rhea 21199; KEGG R04405; MetaNetX MNXR101555

18. O-acetyl-L-homoserine:hydrogen sulfide S-(3-amino-3-carboxypropyl)transferase, EC 2.5.1.49
   H2S + O-Acetyl-L-homoserine -> Acetate + Homocysteine  (cytosol)
   Genes: CEY17_RS03595
   Rhea 27825; KEGG R01287; MetaNetX MNXR95631

19. O-Acetyl-L-homoserine succinate-lyase (adding cysteine), EC 2.5.1.48
   L-Cysteine + O-Acetyl-L-homoserine -> Acetate + H+ + Cystathionine  (cytosol)
   Genes: CEY17_RS12390
   Rhea 30934; KEGG R03217; MetaNetX MNXR95637

20. Acetyl-CoA:L-homoserine O-acetyltransferase, EC 2.3.1.31
   Acetyl-CoA + L-Homoserine -> CoA + O-Acetyl-L-homoserine  (cytosol)
   Genes: CEY17_RS03590
   Rhea 13704; KEGG R01776; MetaNetX MNXR100736

21. S-Adenosylmethioninamine:putrescine 3-aminopropyltransferase, EC 2.5.1.16
   Putrescine + S-Adenosylmethioninamine -> H+ + 5-Methylthioadenosine + Spermidine  (cytosol)
   Genes: CEY17_RS13795
   Rhea 12724; KEGG R01920; MetaNetX MNXR95860

22. (R)-2-hydroxyacid:NAD+ oxidoreductase, EC 1.1.1.272
   NAD + (2R)-3-Sulfolactate <-> NADH + H+ + 3-Sulfopyruvate  (cytosol)
   Rhea 28197; KEGG R07136; MetaNetX MNXR104442

23. L-cysteine,glutathione:NADP+ oxidoreductase (disulfide-forming), EC 1.8.1.10
   NADPH + H+ + S-Glutathionyl-L-cysteine -> NADP + GSH + L-Cysteine  (cytosol)
   Genes: CEY17_RS03800 or trxB [CEY17_RS16050]
   KEGG R00900

Genes: metK, ahcY, CEY17_RS14265, epsC, CEY17_RS11335, cysK, metE, metH, CEY17_RS03595, CEY17_RS03590, CEY17_RS12925, CEY17_RS13795, CEY17_RS14835, lldD, bioB, CEY17_RS12390, CEY17_RS04440, CEY17_RS03800, trxB, CEY17_RS06325